One subsystem of Path2Models BMID000000140708, a genome-scale metabolic model of Brachybacterium faecium (strain ATCC 43885 / DSM 4810 / NCIB 9860): 1 reaction and 3 genes.
The model assigns no subsystems; reactions are grouped by the KEGG pathway of their KEGG reaction, so a group may be only a fragment of its pathway. Arrows are two-way because the pipeline did not curate directions.

reaction | equation | compartment | EC | gene rule | PMID
FMNH2:NAD+ oxidoreductase | 2 H(+) + NADH(2-) + flavin mononucleotide <=> FMNH2 + NAD(+) | intracellular | 1.5.1.-, 1.5.1.29, 1.5.1.39, 1.5.1.41, 1.5.1.42 | Bfae_28930 or MetaCyc_GH3P_1257_MONOMER or MetaCyc_GH3P_2277_MONOMER | -

Genes: Bfae_28930, MetaCyc_GH3P_1257_MONOMER, MetaCyc_GH3P_2277_MONOMER

Subsystem: Biosynthesis of type II polyketide products